N-glycan degradation in Yersinia pseudotuberculosis B 7195
Subsystem of AGORA2 Yersinia pseudotuberculosis B 7195, a genome-scale metabolic model of Yersinia pseudotuberculosis B 7195, version 2.01. It holds 7 reactions and 11 genes.

- CMP-N-acetyl-beta-neuraminate(2-) + alpha-N-acetylneuraminosyl-(2->3)-beta-D-galactosyl-(1->4)-beta-D-glucosylceramide(1-) <=> CMP + GD3 + proton in the cytosol. CMP-N-acetylneuraminate:alpha-N-acetylneuraminyl-2,3-beta-D-galactoside alpha-2,8-N-acetylneuraminyltransferase, encoded by QZ51_RS01020 or ispA.
- alpha-N-Acetylneuraminyl-2,3-beta-D-galactosyl-R + CMP-N-acetyl-beta-neuraminate(2-) <=> alpha-N-Acetylneuraminyl-2,8-alpha-N-acetylneuraminyl-2,3-beta-D- galactosyl-R + CMP + proton in the cytosol. CMP-N-acetylneuraminate:alpha-N-acetylneuraminyl-2,3-beta-D-galactoside alpha-2,8-N-acetylneuraminyltransferase, encoded by QZ51_RS01020 or ispA.
- N-acetylneuraminate + GT1b <=> GQ1 + Water in the cytosol. Acylneuraminyl hydrolase, encoded by QZ51_RS03030 or QZ51_RS09355 or WP_032466730.1.
- N-acetylneuraminate + D-galactosyl-N-acylsphingosine + proton <=> N-Acetylneuraminyl-Galactosylceramide + Water in the cytosol. Acylneuraminyl hydrolase, encoded by QZ51_RS03030 or QZ51_RS09355 or WP_032466730.1.
- Dolichyl phosphate D-mannose, human liver homolog + 10 Water <=> dolichyl phosphate(2-) + 10 proton + 10 D-Mannose in the cytosol. Dolichyl-beta-D-mannosyl-phosphate dolichylphosphohydrolase, encoded by pdeH.
- ganglioside GM1 + Water <=> N-Acetyl-D-galactosaminyl-1,4-beta-N-acetylneuraminyl-2,3-alpha-D- galactosyl-1,4-beta-D-glucosylceramide + D-Galactose in the cytosol. D-Galactosyl-N-acetyl-D-galactosaminyl-(N-acetylneuraminyl)-D- galactosyl-D-glucosylceramide galactohydrolase, encoded by EL213_RS04380 or QZ51_RS03110 or QZ51_RS03600.
- D-Galactosyl-1,4-beta-D-glucosyl-R + UDP-D-galactose(2-) <=> D-Galactosyl-1,3-beta-D-galactosyl-1,4-beta-D-glucosyl-R + proton + UDP in the cytosol. UDP-alpha-D-galactose:D-galactosyl-(1->4)-beta-D-glucosyl-R 3-beta-galactosyltransferase, encoded by lpxB or QZ51_RS05765.